AGORA2 Lachnoclostridium nov ERR1203968: Histidine metabolism
Organism: Lachnoclostridium nov ERR1203968
4 reactions and 5 genes.
Reactions are grouped by the subsystem they have in other AGORA2 strains.

reaction | equation | compartment | EC | gene rule | PMID
Histidase | L-histidine -> Ammonium + Urocanate | cytoplasm | 4.3.1.3 | ERR1203968.contigs.RAST.CDS.2433 | -
Urocanase | H2O + Urocanate -> 4-Imidazolone-5-propanoate | cytoplasm | 4.2.1.49 | ERR1203968.contigs.RAST.CDS.2431 | -
Imidazolonepropionase | 4-Imidazolone-5-propanoate + H2O -> N-Formimidoyl-L-glutamate + H+ | cytoplasm | 3.5.2.7 | ERR1203968.contigs.RAST.CDS.2832 or ERR1203968.contigs.RAST.CDS.2430 | -
histidinol-phosphatase | H2O + L-Histidinol phosphate -> L-Histidinol + phosphate | cytoplasm | 3.1.3.15 | ERR1203968.contigs.RAST.CDS.510 | -